Model Exported from COBRA Toolbox (aitorres2/Analysis-of-Metabolic-Interactions-in-a-Synthetic-Consortium-Including-Butyrogenic-Gut-Microbes): Transport
Organism: Lacticaseibacillus paracasei
5 reactions.

1. Acetate transporter (direct e<->c)
   Acetate_e [extracellular space] <-> Acetate [cytosol]

2. L-Lactate reversible transport via proton symport (direct e<->c)
   H+ [extracellular space] + L-Lactate_e [extracellular space] <-> H+ [cytosol] + L-Lactate [cytosol]

3. D-Lactate transport via proton symport (direct e<->c)
   H+ [extracellular space] + D-Lactate_e [extracellular space] <-> H+ [cytosol] + D-Lactate [cytosol]

4. Ethanol reversible transport via proton symport (direct e<->c)
   H+ [extracellular space] + Ethanol [extracellular space] <-> Ethanol [cytosol] + H+ [cytosol]

5. Formate transport via diffusion (direct e<->c)
   Formate [extracellular space] <-> Formate [cytosol]